new_model_v2 (LewisLabUCSD/celegans_reconciliation): Vitamin B12 metabolism
Organism: an organism or community that the file does not name
7 reactions and 5 genes.

reaction | equation | compartment | EC | gene rule | PMID
TCE5004: cobalamin transport into cytosol | ATP [cytosol] + H2O [cytosol] + Cob(I)alamin [extracellular space] -> ADP [cytosol] + H+ [cytosol] + Phosphate [cytosol] + Cob(I)alamin [cytosol] | several | - | TBD | -
TCM5005: cobalamin transport into mitochondria | Cob(I)alamin [cytosol] <-> Cob(I)alamin [mitochondrion] | several | - | ND | -
RM01492: ATP:cob(I)alamin Co-beta-adenosyltransferase | H+ + ATP + Cob(I)alamin <-> Adenosylcobalamin + Inorganic triphosphate | mitochondrion | - | C26E6.11 or Y76A2B.5 | -
DMN0002: vitamin B12 demand (adocbl form) | Adenosylcobalamin -> | mitochondrion | - | NA | -
TCM5006: adenosylcobalamin transport into mitochondria | Adenosylcobalamin [cytosol] <-> Adenosylcobalamin [mitochondrion] | several | - | ND | -
DMN0086: vitamin B12 demand (cbl1 form) | Cob(I)alamin -> | mitochondrion | - | NA | -
TCE5005: adenosylcobalamin transport into cytosol | ATP [cytosol] + H2O [cytosol] + Adenosylcobalamin [extracellular space] -> ADP [cytosol] + H+ [cytosol] + Phosphate [cytosol] + Adenosylcobalamin [cytosol] | several | - | ND | -